Metabolic pathways - Shewanella baltica OS195 (part 8 of 8)
KEGG pathway sbn01100
Organism: Shewanella baltica OS195 (Prokaryotes > Bacteria > other Gammaproteobacteria > Shewanella)
Derived from the reference map by orthology, which does not show that the pathway is active here.

Further reactions:
Cys-Gly <=> Glycine + L-Cysteine. Cys-Gly + H2O <=> L-Cysteine + Glycine (R00899, EC 3.4.11.1, 3.4.11.2, 3.4.11.23, 3.4.13.-). Catalysed by leucyl aminopeptidase: Sbal195_3262, Sbal195_3546, Sbal195_3637; aminopeptidase N: Sbal195_2559, Sbal195_3602; dipeptidase D: Sbal195_3547; PepB aminopeptidase: Sbal195_0886.
Glutathione <=> (5-L-Glutamyl)-L-amino acid. Glutathione + L-Amino acid <=> Cys-Gly + (5-L-Glutamyl)-L-amino acid (R01262, EC 2.3.2.2). Catalysed by gamma-glutamyltranspeptidase / glutathione hydrolase: Sbal195_2733, Sbal195_3814.
Glutathione <=> R-S-Glutathione. RX + Glutathione <=> Halide + R-S-Glutathione (R03522, EC 2.5.1.18). Catalysed by glutathione S-transferase: Sbal195_0005, Sbal195_0269, Sbal195_1417, Sbal195_2482, Sbal195_3752, Sbal195_4390.
R-S-Glutathione <=> R-S-Cysteinylglycine. R-S-Glutathione + H2O <=> R-S-Cysteinylglycine + L-Glutamate (R03916, EC 2.3.2.2). Catalysed by gamma-glutamyltranspeptidase / glutathione hydrolase: Sbal195_2733, Sbal195_3814.
R-S-Cysteinylglycine <=> S-Substituted L-cysteine. R-S-Cysteinylglycine + H2O <=> S-Substituted L-cysteine + Glycine (R04951, EC 3.4.11.1, 3.4.11.2, 3.4.11.23, 3.4.13.-). Catalysed by leucyl aminopeptidase: Sbal195_3262, Sbal195_3546, Sbal195_3637; aminopeptidase N: Sbal195_2559, Sbal195_3602; dipeptidase D: Sbal195_3547; PepB aminopeptidase: Sbal195_0886.
Glutathione disulfide <=> Glutathione. 2 Glutathione + NADP+ <=> Glutathione disulfide + NADPH + H+ (R00115, EC 1.8.1.7). Catalysed by glutathione reductase (NADPH): Sbal195_4395.
Glutathione disulfide <=> Glutathione. Hydrogen peroxide + 2 Glutathione <=> Glutathione disulfide + 2 H2O (R00274, EC 1.11.1.9). Catalysed by glutathione peroxidase: Sbal195_1407, Sbal195_3180.
Glutathione disulfide <=> Glutathione. 2 Glutathione + ROOH <=> Glutathione disulfide + H2O + ROH (R12578, EC 1.11.1.27). Catalysed by glutaredoxin/glutathione-dependent peroxiredoxin: Sbal195_4341.
Tetrathionate <=> Thiosulfate. Tetrathionate + 2 e- <=> 2 Thiosulfate (R10150). Catalysed by tetrathionate reductase subunit A: Sbal195_3862; tetrathionate reductase subunit B: Sbal195_3860; tetrathionate reductase subunit C: Sbal195_3861.
Nitroalkane <=> Nitrite. Ethylnitronate + Oxygen + Reduced FMN <=> Acetaldehyde + Nitrite + FMN + H2O (R00025, EC 1.13.12.16). Catalysed by nitronate monooxygenase: Sbal195_4010.
Peptide <=> L-Proline. Peptide + H2O <=> L-Proline + Peptide (R00135, EC 3.4.11.5). Catalysed by proline iminopeptidase: Sbal195_0320.
4-Hydroxy-2-oxoglutarate <=> Glyoxylate. 4-Hydroxy-2-oxoglutarate <=> Pyruvate + Glyoxylate (R00470, EC 4.1.3.42). Catalysed by 2-dehydro-3-deoxyphosphogluconate aldolase / (4S)-4-hydroxy-2-oxoglutarate aldolase: Sbal195_2178.
L-Asparagine <=> L-Aspartate. L-Asparagine + H2O <=> L-Aspartate + Ammonia (R00485, EC 3.5.1.1). Catalysed by L-asparaginase: Sbal195_0646, Sbal195_2412; L-asparaginase / beta-aspartyl-peptidase: Sbal195_1937.
L-Asparagine <=> L-Aspartate. ATP + L-Aspartate + L-Glutamine + H2O <=> AMP + Diphosphate + L-Asparagine + L-Glutamate (R00578, EC 6.3.5.4). Catalysed by asparagine synthase (glutamine-hydrolysing): Sbal195_1769.
ITP <=> IDP. ITP + H2O <=> IDP + Orthophosphate (R00719, EC 3.6.1.73). Catalysed by inosine/xanthosine triphosphatase: Sbal195_3676.
ITP <=> IMP. ITP + H2O <=> IMP + Diphosphate (R00720, EC 3.6.1.66). Catalysed by XTP/dITP diphosphohydrolase: Sbal195_3188; nucleoside triphosphate diphosphatase: Sbal195_3281.
ITP <=> IDP. ATP + IDP <=> ADP + ITP (R00722, EC 2.7.4.6). Catalysed by nucleoside-diphosphate kinase: Sbal195_2493.
Ethanol <=> Acetaldehyde. Ethanol + NAD+ <=> Acetaldehyde + NADH + H+ (R00754, EC 1.1.1.1). Catalysed by S-(hydroxymethyl)glutathione dehydrogenase / alcohol dehydrogenase: Sbal195_2526; acetaldehyde dehydrogenase / alcohol dehydrogenase: Sbal195_1955; alcohol dehydrogenase: Sbal195_1348.
D-Ribose <=> D-Ribose 5-phosphate. ATP + D-Ribose <=> ADP + D-Ribose 5-phosphate (R01051, EC 2.7.1.15). Catalysed by ribokinase: Sbal195_3771.
ADP-ribose <=> D-Ribose 5-phosphate. ADP-ribose + H2O <=> AMP + D-Ribose 5-phosphate (R01054, EC 3.6.1.13, 3.6.1.-). Catalysed by ADP-ribose diphosphatase: Sbal195_0814; ADP compounds hydrolase: Sbal195_0171.
Butanal <=> Butanoyl-CoA. Butanal + CoA + NAD+ <=> Butanoyl-CoA + NADH + H+ (R01172, EC 1.2.1.10). Catalysed by acetaldehyde dehydrogenase / alcohol dehydrogenase: Sbal195_1955.
O-Acetyl-L-homoserine <=> L-Homocysteine. O-Acetyl-L-homoserine + Hydrogen sulfide <=> L-Homocysteine + Acetate (R01287, EC 2.5.1.49). Catalysed by O-acetylhomoserine (thiol)-lyase: Sbal195_3571.
5-Methylcytosine <=> Thymine. 5-Methylcytosine + H2O <=> Thymine + Ammonia (R01411, EC 3.5.4.1). Catalysed by cytosine/creatinine deaminase: Sbal195_3229.
Cob(I)alamin <=> Cobamide coenzyme. ATP + Cob(I)alamin <=> Triphosphate + Cobamide coenzyme (R01492, EC 2.5.1.17). Catalysed by cob(I)alamin adenosyltransferase: Sbal195_1015.
Deoxycytidine <=> dCMP. dCMP + H2O <=> Deoxycytidine + Orthophosphate (R01664, EC 3.1.3.5, 3.1.3.89, 3.1.3.-). Catalysed by 5'-nucleotidase: Sbal195_3153; 5'-nucleotidase: Sbal195_1771; 5'/3'-nucleotidase: Sbal195_3274; 5'-deoxynucleotidase: Sbal195_2185; pyrimidine 5'-nucleotidase: Sbal195_0375; 5'-nucleotidase / UDP-sugar diphosphatase: Sbal195_2700.
Pyridoxal <=> Pyridoxamine. Pyridoxamine + H2O + Oxygen <=> Pyridoxal + Ammonia + Hydrogen peroxide (R01710, EC 1.4.3.5). Catalysed by pyridoxamine 5'-phosphate oxidase: Sbal195_1807.
Pyridoxal <=> Pyridoxine. Pyridoxine + Oxygen <=> Pyridoxal + Hydrogen peroxide (R01711, EC 1.4.3.5). Catalysed by pyridoxamine 5'-phosphate oxidase: Sbal195_1807.
(R)-S-Lactoylglutathione <=> (R)-Lactate. (R)-S-Lactoylglutathione + H2O <=> Glutathione + (R)-Lactate (R01736, EC 3.1.2.6). Catalysed by hydroxyacylglutathione hydrolase: Sbal195_2059, Sbal195_2827.
O-Acetyl-L-homoserine <=> L-Homoserine. Acetyl-CoA + L-Homoserine <=> CoA + O-Acetyl-L-homoserine (R01776, EC 2.3.1.31). Catalysed by homoserine O-succinyltransferase/O-acetyltransferase: Sbal195_1524.
D-Glucosamine <=> D-Glucosamine 6-phosphate. ATP + D-Glucosamine <=> ADP + D-Glucosamine 6-phosphate (R01961, EC 2.7.1.8). Catalysed by glucosamine kinase: Sbal195_1178.
O-Acetyl-L-homoserine <=> L-Homocysteine. O-Acetyl-L-homoserine + Thiosulfate + Thioredoxin + H+ <=> L-Homocysteine + Sulfite + Thioredoxin disulfide + Acetate (R02026). Catalysed by cystathionine gamma-synthase: Sbal195_0560; O-acetylhomoserine (thiol)-lyase: Sbal195_3571.
Mannitol <=> D-Mannitol 1-phosphate. D-Mannitol 1-phosphate + H2O <=> Mannitol + Orthophosphate (R02167, EC 3.1.3.22). Catalysed by mannitol-1-/sugar-/sorbitol-6-/2-deoxyglucose-6-phosphatase: Sbal195_4047.
(S)-Lactaldehyde <=> Methylglyoxal. (S)-Lactaldehyde + NAD+ <=> Methylglyoxal + NADH + H+ (R10715, EC 1.1.1.6). Catalysed by glycerol dehydrogenase: Sbal195_1019.
Arachidonate <=> Phosphatidylcholine. Phosphatidylcholine + H2O <=> 1-Acyl-sn-glycero-3-phosphocholine + Arachidonate (R01317, EC 3.1.1.4). Catalysed by phospholipase A1/A2: Sbal195_0960.
Nicotinamide-beta-riboside <=> Nicotinamide. Nicotinamide-beta-riboside + Orthophosphate <=> Nicotinamide + alpha-D-Ribose 1-phosphate (R02294, EC 2.4.2.1). Catalysed by purine-nucleoside phosphorylase: Sbal195_3227; purine-nucleoside phosphorylase: Sbal195_1838, Sbal195_3363.
Nicotinamide-beta-riboside <=> Nicotinamide D-ribonucleotide. Nicotinamide D-ribonucleotide + H2O <=> Nicotinamide-beta-riboside + Orthophosphate (R02323, EC 3.1.3.5). Catalysed by 5'-nucleotidase: Sbal195_3153; 5'-nucleotidase: Sbal195_1771; 5'/3'-nucleotidase: Sbal195_3274; 5'-nucleotidase / UDP-sugar diphosphatase: Sbal195_2700.
Nicotinamide D-ribonucleotide <=> NAD+. NAD+ + H2O <=> AMP + Nicotinamide D-ribonucleotide (R00103, EC 3.6.1.9). Catalysed by nucleoside triphosphate diphosphatase: Sbal195_3281.
Nicotinamide D-ribonucleotide <=> NAD+. ATP + Nicotinamide D-ribonucleotide <=> Diphosphate + NAD+ (R00137, EC 2.7.7.18). Catalysed by nicotinate-nucleotide adenylyltransferase: Sbal195_3450.
Nicotinamide D-ribonucleotide <=> Nicotinate D-ribonucleotide. Nicotinamide D-ribonucleotide + H2O <=> Nicotinate D-ribonucleotide + Ammonia (R02322, EC 3.5.1.42). Catalysed by nicotinamide-nucleotide amidase: Sbal195_4216.
Deoxycytidine <=> Deoxyuridine. Deoxycytidine + H2O <=> Deoxyuridine + Ammonia (R02485, EC 3.5.4.5). Catalysed by cytidine deaminase: Sbal195_1716.
Deoxyuridine <=> dUMP. ATP + Deoxyuridine <=> ADP + dUMP (R02099, EC 2.7.1.21). Catalysed by thymidine kinase: Sbal195_2990.
Deoxyuridine <=> dUMP. dUMP + H2O <=> Deoxyuridine + Orthophosphate (R02102, EC 3.1.3.5, 3.1.3.89, 3.1.3.-). Catalysed by 5'-nucleotidase: Sbal195_3153; 5'-nucleotidase: Sbal195_1771; 5'/3'-nucleotidase: Sbal195_3274; 5'-deoxynucleotidase: Sbal195_2185; pyrimidine 5'-nucleotidase: Sbal195_0375; 5'-nucleotidase / UDP-sugar diphosphatase: Sbal195_2700.
Deoxyuridine <=> Uracil. Deoxyuridine + Orthophosphate <=> Uracil + 2-Deoxy-D-ribose 1-phosphate (R02484, EC 2.4.2.3, 2.4.2.4, 2.4.2.1). Catalysed by uridine phosphorylase: Sbal195_0488, Sbal195_0545; thymidine phosphorylase: Sbal195_3365; purine-nucleoside phosphorylase: Sbal195_3227; purine-nucleoside phosphorylase: Sbal195_1838, Sbal195_3363.
(R)-S-Lactoylglutathione <=> Methylglyoxal. (R)-S-Lactoylglutathione <=> Glutathione + Methylglyoxal (R02530, EC 4.4.1.5). Catalysed by lactoylglutathione lyase: Sbal195_2104.
beta-D-Fructose 6-phosphate <=> alpha-D-Glucose 6-phosphate. alpha-D-Glucose 6-phosphate <=> beta-D-Fructose 6-phosphate (R02740, EC 5.3.1.9). Catalysed by glucose-6-phosphate isomerase: Sbal195_1144.
2-Deoxy-D-ribose 1-phosphate <=> 2-Deoxy-D-ribose 5-phosphate (R02749, EC 5.4.2.7). Catalysed by phosphopentomutase: Sbal195_3364.
2-Deoxy-D-ribose 5-phosphate <=> D-Glyceraldehyde 3-phosphate. 2-Deoxy-D-ribose 5-phosphate <=> D-Glyceraldehyde 3-phosphate + Acetaldehyde (R01066, EC 4.1.2.4). Catalysed by deoxyribose-phosphate aldolase: Sbal195_3366.
2-Deoxy-D-ribose 5-phosphate <=> Deoxyribose. 2-Deoxy-D-ribose 5-phosphate + ADP <=> Deoxyribose + ATP (R02750, EC 2.7.1.15). Catalysed by ribokinase: Sbal195_3771.
3-Oxoacyl-[acyl-carrier protein] <=> (3R)-3-Hydroxyacyl-[acyl-carrier protein]. (3R)-3-Hydroxyacyl-[acyl-carrier protein] + NADP+ <=> 3-Oxoacyl-[acyl-carrier protein] + NADPH + H+ (R02767, EC 1.1.1.100). Catalysed by 3-oxoacyl-[acyl-carrier protein] reductase: Sbal195_0333, Sbal195_1531, Sbal195_1759, Sbal195_4359.
(3R)-3-Hydroxyacyl-[acyl-carrier protein] <=> trans-2,3-Dehydroacyl-[acyl-carrier protein]. (3R)-3-Hydroxyacyl-[acyl-carrier protein] <=> trans-2,3-Dehydroacyl-[acyl-carrier protein] + H2O (R10208, EC 4.2.1.59). Catalysed by 3-hydroxyacyl-[acyl-carrier protein] dehydratase / trans-2-decenoyl-[acyl-carrier protein] isomerase: Sbal195_2680; 3-hydroxyacyl-[acyl-carrier-protein] dehydratase: Sbal195_1492.
UDP-N-acetylmuramoyl-L-alanine <=> UDP-N-acetylmuramoyl-L-alanyl-D-glutamate. ATP + UDP-N-acetylmuramoyl-L-alanine + D-Glutamate <=> ADP + Orthophosphate + UDP-N-acetylmuramoyl-L-alanyl-D-glutamate (R02783, EC 6.3.2.9). Catalysed by UDP-N-acetylmuramoylalanine--D-glutamate ligase: Sbal195_0411.
UDP-N-acetylmuramoyl-L-alanyl-gamma-D-glutamyl-L-lysine <=> UDPMurNAc(oyl-L-Ala-D-gamma-Glu-L-Lys-D-Ala-D-Ala). ATP + UDP-N-acetylmuramoyl-L-alanyl-gamma-D-glutamyl-L-lysine + D-Alanyl-D-alanine <=> ADP + Orthophosphate + UDPMurNAc(oyl-L-Ala-D-gamma-Glu-L-Lys-D-Ala-D-Ala) (R04573, EC 6.3.2.10). Catalysed by UDP-N-acetylmuramoyl-tripeptide--D-alanyl-D-alanine ligase: Sbal195_0409.
UDPMurNAc(oyl-L-Ala-D-gamma-Glu-L-Lys-D-Ala-D-Ala) <=> MurAc(oyl-L-Ala-D-gamma-Glu-L-Lys-D-Ala-D-Ala)-diphospho-undecaprenol. UDPMurNAc(oyl-L-Ala-D-gamma-Glu-L-Lys-D-Ala-D-Ala) + di-trans,poly-cis-Undecaprenyl phosphate <=> UMP + MurAc(oyl-L-Ala-D-gamma-Glu-L-Lys-D-Ala-D-Ala)-diphospho-undecaprenol (R05629, EC 2.7.8.13). Catalysed by phospho-N-acetylmuramoyl-pentapeptide-transferase: Sbal195_0410.
MurAc(oyl-L-Ala-D-gamma-Glu-L-Lys-D-Ala-D-Ala)-diphospho-undecaprenol <=> Undecaprenyl-diphospho-N-acetylmuramoyl-(N-acetylglucosamine)-L-alanyl-gamma-D-glutamyl-L-lysyl-D-alanyl-D-alanine. MurAc(oyl-L-Ala-D-gamma-Glu-L-Lys-D-Ala-D-Ala)-diphospho-undecaprenol + UDP-N-acetyl-alpha-D-glucosamine <=> Undecaprenyl-diphospho-N-acetylmuramoyl-(N-acetylglucosamine)-L-alanyl-gamma-D-glutamyl-L-lysyl-D-alanyl-D-alanine + UDP (R05662, EC 2.4.1.227). Catalysed by UDP-N-acetylglucosamine--N-acetylmuramyl-(pentapeptide) pyrophosphoryl-undecaprenol N-acetylglucosamine transferase: Sbal195_0413.
XTP <=> Xanthosine 5'-phosphate. XTP + H2O <=> Xanthosine 5'-phosphate + Diphosphate (R02720, EC 3.6.1.66). Catalysed by XTP/dITP diphosphohydrolase: Sbal195_3188.
Pantetheine <=> Pantetheine 4'-phosphate. ATP + Pantetheine <=> ADP + Pantetheine 4'-phosphate (R02971, EC 2.7.1.33). Catalysed by type I pantothenate kinase: Sbal195_0185.
Leukotriene B4 <=> Leukotriene A4. Leukotriene A4 + H2O <=> Leukotriene B4 (R03057, EC 3.3.2.6). Catalysed by leukotriene-A4 hydrolase: Sbal195_1406, Sbal195_2703.
UDP-N-acetylmuramoyl-L-alanine <=> UDP-N-acetylmuramate. ATP + UDP-N-acetylmuramate + L-Alanine <=> ADP + Orthophosphate + UDP-N-acetylmuramoyl-L-alanine (R03193, EC 6.3.2.8). Catalysed by UDP-N-acetylmuramate--alanine ligase: Sbal195_0414.
O-Acetyl-L-homoserine <=> L-Cystathionine. O-Acetyl-L-homoserine + L-Cysteine <=> L-Cystathionine + Acetate (R03217, EC 2.5.1.48). Catalysed by cystathionine gamma-synthase: Sbal195_0560.
2-Carboxy-2,5-dihydro-5-oxofuran-2-acetate <=> 2-Oxo-2,3-dihydrofuran-5-acetate. 2-Carboxy-2,5-dihydro-5-oxofuran-2-acetate <=> 2-Oxo-2,3-dihydrofuran-5-acetate + CO2 (R03470, EC 4.1.1.44). Catalysed by 4-carboxymuconolactone decarboxylase: Sbal195_0089, Sbal195_0681.
2',3'-Cyclic AMP <=> 3'-AMP. 2',3'-Cyclic AMP + H2O <=> 3'-AMP (R03537, EC 3.1.4.16). Catalysed by 2',3'-cyclic-nucleotide 2'-phosphodiesterase / 3'-nucleotidase: Sbal195_2744.
3'-AMP <=> Adenosine. 3'-AMP + H2O <=> Adenosine + Orthophosphate (R01562, EC 3.1.3.6). Catalysed by 2',3'-cyclic-nucleotide 2'-phosphodiesterase / 3'-nucleotidase: Sbal195_2744; 5'/3'-nucleotidase: Sbal195_3274.
2',3'-Cyclic UMP <=> 3'-UMP. 2',3'-Cyclic UMP + H2O <=> 3'-UMP (R03538, EC 3.1.4.16). Catalysed by 2',3'-cyclic-nucleotide 2'-phosphodiesterase / 3'-nucleotidase: Sbal195_2744.
3'-UMP <=> Uridine. 3'-UMP + H2O <=> Uridine + Orthophosphate (R01877, EC 3.1.3.6). Catalysed by 2',3'-cyclic-nucleotide 2'-phosphodiesterase / 3'-nucleotidase: Sbal195_2744; 5'/3'-nucleotidase: Sbal195_3274.
Carbamate <=> Carbamoyl phosphate. ATP + Carbamate <=> ADP + Carbamoyl phosphate (R01395, EC 6.3.5.5). Catalysed by carbamoyl-phosphate synthase large subunit: Sbal195_3525; carbamoyl-phosphate synthase small subunit: Sbal195_3526.
L-Selenocysteine <=> L-Alanine + Hydrogen selenide. L-Selenocysteine + Reduced acceptor <=> Hydrogen selenide + L-Alanine + Acceptor (R03599, EC 4.4.1.16). Catalysed by cysteine desulfurase / selenocysteine lyase: Sbal195_3698.
Hydrogen selenide <=> Selenophosphoric acid. ATP + Hydrogen selenide + H2O <=> AMP + Selenophosphoric acid + Orthophosphate (R03595, EC 2.7.9.3). Catalysed by selenide, water dikinase: Sbal195_0177.
Selenophosphoric acid <=> L-Selenocysteinyl-tRNA(Sec). L-Seryl-tRNA(Sec) + Selenophosphoric acid <=> L-Selenocysteinyl-tRNA(Sec) + Orthophosphate (R08219, EC 2.9.1.1). Catalysed by L-seryl-tRNA(Ser) seleniumtransferase: Sbal195_0109.
Linoleate <=> Phosphatidylcholine. Phosphatidylcholine + H2O <=> 1-Acyl-sn-glycero-3-phosphocholine + Linoleate (R07064, EC 3.1.1.4). Catalysed by phospholipase A1/A2: Sbal195_0960.
Glutaminyl-tRNA <=> L-Glutamine. ATP + L-Glutamine + tRNA(Gln) <=> AMP + Diphosphate + Glutaminyl-tRNA (R03652, EC 6.1.1.18). Catalysed by glutaminyl-tRNA synthetase: Sbal195_1619.
2',3'-Cyclic CMP <=> 3'-CMP. 2',3'-Cyclic CMP + H2O <=> 3'-CMP (R03929, EC 3.1.4.16). Catalysed by 2',3'-cyclic-nucleotide 2'-phosphodiesterase / 3'-nucleotidase: Sbal195_2744.
3'-CMP <=> Cytidine. 3'-CMP + H2O <=> Cytidine + Orthophosphate (R02370, EC 3.1.3.6). Catalysed by 2',3'-cyclic-nucleotide 2'-phosphodiesterase / 3'-nucleotidase: Sbal195_2744; 5'/3'-nucleotidase: Sbal195_3274.
3-Hydroxyisovaleryl-CoA <=> 3-Methylcrotonyl-CoA. 3-Hydroxyisovaleryl-CoA <=> 3-Methylcrotonyl-CoA + H2O (R04137, EC 4.2.1.17). Catalysed by 3-hydroxyacyl-CoA dehydrogenase / enoyl-CoA hydratase / 3-hydroxybutyryl-CoA epimerase: Sbal195_2855; 3-hydroxyacyl-CoA dehydrogenase / enoyl-CoA hydratase / 3-hydroxybutyryl-CoA epimerase / enoyl-CoA isomerase: Sbal195_0020.
Globoside <=> alpha-D-Galactosyl-(1->4)-beta-D-galactosyl-(1->4)-beta-D-glucosyl-(1<->1)-ceramide. alpha-D-Galactosyl-(1->4)-beta-D-galactosyl-(1->4)-beta-D-glucosyl-(1<->1)-ceramide + N-Acetyl-D-galactosamine <=> Globoside + H2O (R04184, EC 3.2.1.52). Catalysed by hexosaminidase: Sbal195_1177, Sbal195_1432.
(2S,3S)-3-Hydroxy-2-methylbutanoyl-CoA <=> 2-Methylacetoacetyl-CoA. (2S,3S)-3-Hydroxy-2-methylbutanoyl-CoA + NAD+ <=> 2-Methylacetoacetyl-CoA + NADH + H+ (R04203, EC 1.1.1.35). Catalysed by 3-hydroxyacyl-CoA dehydrogenase / enoyl-CoA hydratase / 3-hydroxybutyryl-CoA epimerase: Sbal195_2855; 3-hydroxyacyl-CoA dehydrogenase / enoyl-CoA hydratase / 3-hydroxybutyryl-CoA epimerase / enoyl-CoA isomerase: Sbal195_0020.
(2S,3S)-3-Hydroxy-2-methylbutanoyl-CoA <=> 2-Methylbut-2-enoyl-CoA. (2S,3S)-3-Hydroxy-2-methylbutanoyl-CoA <=> 2-Methylbut-2-enoyl-CoA + H2O (R04204, EC 4.2.1.17). Catalysed by 3-hydroxyacyl-CoA dehydrogenase / enoyl-CoA hydratase / 3-hydroxybutyryl-CoA epimerase: Sbal195_2855; 3-hydroxyacyl-CoA dehydrogenase / enoyl-CoA hydratase / 3-hydroxybutyryl-CoA epimerase / enoyl-CoA isomerase: Sbal195_0020.
N-Acetyl-D-galactosaminyl-(N-acetylneuraminyl)-D-galactosyl-D-glucosylceramide <=> GM3. N-Acetyl-D-galactosaminyl-(N-acetylneuraminyl)-D-galactosyl-D-glucosylceramide + H2O <=> GM3 + N-Acetyl-D-galactosamine (R04586, EC 3.2.1.52). Catalysed by hexosaminidase: Sbal195_1177, Sbal195_1432.
L-Selenocysteine <=> L-Selenocystathionine. O-Phosphorylhomoserine + L-Selenocysteine <=> L-Selenocystathionine + Orthophosphate (R04944, EC 2.5.1.48). Catalysed by cystathionine gamma-synthase: Sbal195_0560.
L-Selenocystathionine <=> Selenohomocysteine. L-Selenocystathionine + H2O <=> Selenohomocysteine + Ammonia + Pyruvate (R04941, EC 4.4.1.13). Catalysed by cysteine-S-conjugate beta-lyase: Sbal195_1873.
Selenohomocysteine <=> L-Selenomethionine. Selenohomocysteine + 5-Methyltetrahydropteroyltri-L-glutamate <=> L-Selenomethionine + Tetrahydropteroyltri-L-glutamate (R09365, EC 2.1.1.13, 2.1.1.14). Catalysed by 5-methyltetrahydrofolate--homocysteine methyltransferase: Sbal195_1007; 5-methyltetrahydropteroyltriglutamate--homocysteine methyltransferase: Sbal195_3284, Sbal195_3763.
L-Selenomethionine <=> Methaneselenol. L-Selenomethionine + H2O <=> Methaneselenol + Ammonia + 2-Oxobutanoate (R04770, EC 4.4.1.11). Catalysed by methionine-gamma-lyase: Sbal195_0316, Sbal195_1645.
L-Selenomethionine <=> Selenomethionyl-tRNA(Met). ATP + L-Selenomethionine + tRNA(Met) <=> AMP + Diphosphate + Selenomethionyl-tRNA(Met) (R04773, EC 6.1.1.10). Catalysed by methionyl-tRNA synthetase: Sbal195_2578.
L-Selenocysteine <=> L-Selenocystathionine. O-Succinyl-L-homoserine + L-Selenocysteine <=> L-Selenocystathionine + Succinate (R04946, EC 2.5.1.48). Catalysed by cystathionine gamma-synthase: Sbal195_0560.
GA2 <=> Lactosylceramide. GA2 + H2O <=> Lactosylceramide + N-Acetyl-D-galactosamine (R03492, EC 3.2.1.52). Catalysed by hexosaminidase: Sbal195_1177, Sbal195_1432.
2',3'-Cyclic GMP <=> Guanosine 3'-phosphate. 2',3'-Cyclic GMP + H2O <=> Guanosine 3'-phosphate (R05135, EC 3.1.4.16). Catalysed by 2',3'-cyclic-nucleotide 2'-phosphodiesterase / 3'-nucleotidase: Sbal195_2744.
Guanosine 3'-phosphate <=> Guanosine. Guanosine 3'-phosphate + H2O <=> Guanosine + Orthophosphate (R02148, EC 3.1.3.6). Catalysed by 2',3'-cyclic-nucleotide 2'-phosphodiesterase / 3'-nucleotidase: Sbal195_2744; 5'/3'-nucleotidase: Sbal195_3274.
trans-3-Chloroallyl aldehyde <=> trans-3-Chloro-2-propene-1-ol. trans-3-Chloro-2-propene-1-ol + NAD+ <=> trans-3-Chloroallyl aldehyde + NADH + H+ (R05233, EC 1.1.1.1). Catalysed by S-(hydroxymethyl)glutathione dehydrogenase / alcohol dehydrogenase: Sbal195_2526; acetaldehyde dehydrogenase / alcohol dehydrogenase: Sbal195_1955; alcohol dehydrogenase: Sbal195_1348.
cis-3-Chloroallyl aldehyde <=> cis-3-Chloro-2-propene-1-ol. cis-3-Chloro-2-propene-1-ol + NAD+ <=> cis-3-Chloroallyl aldehyde + NADH + H+ (R05234, EC 1.1.1.1). Catalysed by S-(hydroxymethyl)glutathione dehydrogenase / alcohol dehydrogenase: Sbal195_2526; acetaldehyde dehydrogenase / alcohol dehydrogenase: Sbal195_1955; alcohol dehydrogenase: Sbal195_1348.
cis-2-Chloro-4-carboxymethylenebut-2-en-1,4-olide <=> 2-Chloromaleylacetate. cis-2-Chloro-4-carboxymethylenebut-2-en-1,4-olide + H2O <=> 2-Chloromaleylacetate (R05511, EC 3.1.1.45). Catalysed by carboxymethylenebutenolidase: Sbal195_3630.
Reduced riboflavin <=> Riboflavin. Reduced riboflavin + NADP+ <=> Riboflavin + NADPH + H+ (R05707, EC 1.5.1.41). Catalysed by NAD(P)H-flavin reductase: Sbal195_3986.
L-Allothreonine <=> Glycine. L-Allothreonine <=> Glycine + Acetaldehyde (R06171, EC 4.1.2.48). Catalysed by threonine aldolase: Sbal195_3169.
1-(1-Alkenyl)-sn-glycero-3-phosphoethanolamine <=> O-1-Alk-1-enyl-2-acyl-sn-glycero-3-phosphoethanolamine. O-1-Alk-1-enyl-2-acyl-sn-glycero-3-phosphoethanolamine + H2O <=> 1-(1-Alkenyl)-sn-glycero-3-phosphoethanolamine + Carboxylate (R07379, EC 3.1.1.4). Catalysed by phospholipase A1/A2: Sbal195_0960.
4-Fluoromuconolactone <=> 2-Maleylacetate. 4-Fluoromuconolactone + H2O <=> 2-Maleylacetate + Hydrofluoric acid (R08121, EC 3.1.1.45). Catalysed by carboxymethylenebutenolidase: Sbal195_3630.
Reduced riboflavin <=> Riboflavin. Reduced riboflavin + NAD+ <=> Riboflavin + NADH + H+ (R09750, EC 1.5.1.41). Catalysed by NAD(P)H-flavin reductase: Sbal195_3986.
Linamarin <=> Acetone cyanohydrin. Linamarin + H2O <=> Acetone cyanohydrin + beta-D-Glucose (R10040, EC 3.2.1.21). Catalysed by beta-glucosidase: Sbal195_1218; beta-glucosidase: Sbal195_1216.
Propane-1,2-diol <=> Hydroxyacetone. Propane-1,2-diol + NAD+ <=> Hydroxyacetone + NADH + H+ (R10717, EC 1.1.1.6). Catalysed by glycerol dehydrogenase: Sbal195_1019.
(S)-2-Aminobutanoate <=> 2-Oxobutanoate. (S)-2-Aminobutanoate + 2-Oxoglutarate <=> 2-Oxobutanoate + L-Glutamate (R10991, EC 2.6.1.42). Catalysed by branched-chain amino acid aminotransferase: Sbal195_4146.
(S)-2-Aminobutanoate <=> gamma-L-Glutamyl-L-2-aminobutyrate. ATP + L-Glutamate + (S)-2-Aminobutanoate <=> ADP + Orthophosphate + gamma-L-Glutamyl-L-2-aminobutyrate (R10993, EC 6.3.2.2). Catalysed by glutamate---cysteine ligase: Sbal195_1132.
gamma-L-Glutamyl-L-2-aminobutyrate <=> Ophthalmate. ATP + gamma-L-Glutamyl-L-2-aminobutyrate + Glycine <=> ADP + Orthophosphate + Ophthalmate (R10994, EC 6.3.2.3). Catalysed by glutathione synthase: Sbal195_0840.
H. pylori KDO2-lipid IVA <=> Stearoyl-KDO2-lipid IVA. Octadecanoyl-[acyl-carrier protein] + H. pylori KDO2-lipid IVA <=> Stearoyl-KDO2-lipid IVA + Acyl-carrier protein (R12193, EC 2.3.1.-). Catalysed by Kdo2-lipid IVA lauroyltransferase/acyltransferase: Sbal195_0945.
Acyl-[acyl-carrier protein] <=> Acyl phosphate. Acyl-[acyl-carrier protein] + Orthophosphate <=> Acyl phosphate + Acyl-carrier protein (R12240, EC 2.3.1.274). Catalysed by phosphate acyltransferase: Sbal195_1756.
Daidzin <=> Daidzein. Daidzin + H2O <=> Daidzein + beta-D-Glucose (R13051, EC 3.2.1.21). Catalysed by beta-glucosidase: Sbal195_1218; beta-glucosidase: Sbal195_1216.
N1-Hydroxy-N1-succinylputrescine <=> Pre-putrebactin. ATP + 2 N1-Hydroxy-N1-succinylputrescine <=> AMP + Diphosphate + Pre-putrebactin (R13315, EC 6.3.2.63). Catalysed by putrebactin synthase: Sbal195_2811.
Acyl-[acyl-carrier protein] + Malonyl-[acyl-carrier protein] <=> 3-Oxoacyl-[acyl-carrier protein] + CO2 + Acyl-carrier protein (R02768, EC 2.3.1.179, 2.3.1.41). Catalysed by 3-oxoacyl-[acyl-carrier-protein] synthase I: Sbal195_0335, Sbal195_2840; 3-oxoacyl-[acyl-carrier-protein] synthase II: Sbal195_0332, Sbal195_1761.

Other genes on the map:
Sbal195_2220: cytochrome c oxidase, cbb3-type, subunit I [K00404; EC 7.1.1.9]
Sbal195_2219: cytochrome c oxidase, cbb3-type, subunit II [K00405]
Sbal195_2217: cytochrome c oxidase, cbb3-type, subunit III [K00406]
Sbal195_2218: Cbb3-type cytochrome oxidase component [K00407]
Sbal195_3889: ubiquinol-cytochrome c reductase, iron-sulfur subunit [K00411; EC 7.1.1.8]
Sbal195_3888: Cytochrome b/b6 domain [K00412]
Sbal195_3887: cytochrome c1 [K00413]
Sbal195_3135: cyd operon protein YbgT [K00424; EC 7.1.1.7]
Sbal195_0178: Stearoyl-CoA 9-desaturase [K00507; EC 1.14.19.1]
Sbal195_4513: ATP synthase F0, A subunit [K02108]
Sbal195_4511: ATP synthase F0, B subunit [K02109]
Sbal195_4512: ATP synthase F0, C subunit [K02110]
Sbal195_4509: ATP synthase F1, alpha subunit [K02111; EC 7.1.2.2, 7.2.2.1]
Sbal195_4507: ATP synthase F1, beta subunit [K02112; EC 7.1.2.2, 7.2.2.1]
Sbal195_4510: ATP synthase F1, delta subunit [K02113]
Sbal195_4506: ATP synthase F1, epsilon subunit [K02114]
Sbal195_4508: ATP synthase F1, gamma subunit [K02115]
Sbal195_4313: cytochrome c oxidase assembly protein CtaG/Cox11 [K02258]
Sbal195_4312: cytochrome c oxidase, subunit I [K02274; EC 7.1.1.9]
Sbal195_4311: cytochrome c oxidase, subunit II [K02275; EC 7.1.1.9]
Sbal195_4314: cytochrome c oxidase subunit III [K02276; EC 7.1.1.9]
Sbal195_4352: cytochrome o ubiquinol oxidase, subunit III [K02299]
Sbal195_4353: cytochrome o ubiquinol oxidase subunit IV [K02300]
Sbal195_3351: trimethylamine-N-oxide reductase c-type cytochrome TorC [K03532]
Sbal195_3353: cytoplasmic chaperone TorD family protein [K03533]
Sbal195_0407: Peptidoglycan glycosyltransferase [K03587; EC 3.4.16.4]
Sbal195_0956: monofunctional biosynthetic peptidoglycan transglycosylase [K03814; EC 2.4.99.28]
Sbal195_1169: FAD-dependent pyridine nucleotide-disulphide oxidoreductase [K03885; EC 1.6.5.9]
Sbal195_3868: penicillin-binding protein 1B [K05365; EC 2.4.99.28, 3.4.16.4]
Sbal195_4208: penicillin-binding protein, 1A family [K05366; EC 2.4.99.28, 3.4.16.4]
Sbal195_0072: penicillin-binding protein 1C [K05367; EC 2.4.99.28]
Sbal195_3453: penicillin-binding protein 2 [K05515; EC 3.4.16.4]
Sbal195_3457: Serine-type D-Ala-D-Ala carboxypeptidase [K07258; EC 3.4.16.4]
Sbal195_2388: D-alanyl-D-alanine carboxypeptidase/D-alanyl-D-alanine-endopeptidase [K07259; EC 3.4.16.4, 3.4.21.-]
Sbal195_3339: Sterol-binding domain protein [K24843]
Sbal195_2810: siderophore biosynthesis protein, putative [K28697; EC 2.3.1.-]

Modules complete in this genome:
Valine/isoleucine biosynthesis, pyruvate => valine / 2-oxobutanoate => isoleucine (M00019)
Serine biosynthesis, glycerate-3P => serine (M00020)
Cysteine biosynthesis, serine => cysteine (M00021)
Shikimate pathway, phosphoenolpyruvate + erythrose-4P => chorismate (M00022)
Tryptophan biosynthesis, chorismate => tryptophan (M00023)
Phenylalanine biosynthesis, chorismate => phenylpyruvate => phenylalanine (M00024)
Tyrosine biosynthesis, chorismate => HPP => tyrosine (M00025)
Riboflavin biosynthesis, plants and bacteria, GTP => riboflavin/FMN/FAD (M00125)
Tetrahydrofolate biosynthesis, GTP => THF (M00126)
Histidine biosynthesis, PRPP => histidine (M00026)
Thiamine biosynthesis, prokaryotes, AIR (+ DXP/tyrosine) => TMP/TPP (M00127)
De novo purine biosynthesis, PRPP + glutamine => IMP (M00048)
Adenine ribonucleotide biosynthesis, IMP => ADP,ATP (M00049)
Guanine ribonucleotide biosynthesis, IMP => GDP,GTP (M00050)
Pyrimidine ribonucleotide biosynthesis, UMP => UDP/UTP,CDP/CTP (M00052)
Cytochrome c oxidase, cbb3-type (M00156)
Deoxyribonucleotide biosynthesis, ADP/GDP/CDP/UDP => dATP/dGTP/dCTP/dUTP (M00053)
Leucine degradation, leucine => acetoacetate + acetyl-CoA (M00036)
beta-Oxidation, acyl-CoA synthesis (M00086)
KDO2-lipid A biosynthesis, Raetz pathway, LpxL-LpxM type (M00060)
CMP-KDO biosynthesis, ribulose-5P => CMP-KDO (M00063)
C1-unit interconversion, prokaryotes (M00140)
Cytochrome bd ubiquinol oxidase (M00153)
Tyrosine degradation, tyrosine => homogentisate (M00044)
Histidine degradation, histidine => N-formiminoglutamate => glutamate (M00045)
Succinate dehydrogenase, prokaryotes (M00149)
Citrate cycle, first carbon oxidation, oxaloacetate => 2-oxoglutarate (M00010)
Citrate cycle, second carbon oxidation, 2-oxoglutarate => oxaloacetate (M00011)
Glyoxylate cycle (M00012)
Glycolysis, core module involving three-carbon compounds (M00002)
Gluconeogenesis, oxaloacetate => fructose-6P (M00003)
Pentose phosphate pathway (Pentose phosphate cycle) (M00004)
PRPP biosynthesis, ribose-5P => PRPP (M00005)
Pentose phosphate pathway, oxidative phase, glucose-6P => ribulose-5P (M00006)
NAD biosynthesis, aspartate => quinolinate => NAD (M00115)
Menaquinone biosynthesis, chorismate (+ polyprenyl-PP) => menaquinol (M00116)
Ubiquinone biosynthesis, prokaryotes, chorismate (+ polyprenyl-PP) => ubiquinol (M00117)
Glutathione biosynthesis, glutamate => glutathione (M00118)
Pentose phosphate pathway, non-oxidative phase, fructose-6P => ribose-5P (M00007)
Entner-Doudoroff pathway, glucose-6P => glyceraldehyde-3P + pyruvate (M00008)
Citrate cycle (TCA cycle, Krebs cycle) (M00009)
Proline biosynthesis, glutamate => proline (M00015)
Lysine biosynthesis, succinyl-DAP pathway, aspartate => lysine (M00016)
Methionine biosynthesis, aspartate => homoserine => methionine (M00017)
Threonine biosynthesis, aspartate => homoserine => threonine (M00018)
Coenzyme A biosynthesis, pantothenate => CoA (M00120)
Heme biosynthesis, plants and bacteria, glutamate => heme (M00121)
Cobalamin biosynthesis, cobyrinate a,c-diamide => cobalamin (M00122)
Biotin biosynthesis, pimeloyl-ACP/CoA => biotin (M00123)
Pyridoxal phosphate biosynthesis, erythrose-4P => pyridoxal-P (M00124)
Assimilatory sulfate reduction, sulfate => H2S (M00176)
Cytochrome bc1 complex respiratory unit (M00151)
Cytochrome c oxidase, prokaryotes (M00155)
UDP-Glc biosynthesis, Glc => UDP-Glc (M00549)
Betaine biosynthesis, choline => betaine (M00555)
Glycine cleavage system (M00621)
Cytochrome o ubiquinol oxidase (M00417)
Isoleucine biosynthesis, threonine => 2-oxobutanoate => isoleucine (M00570)
F-type ATPase, prokaryotes and chloroplasts (M00157)
Phosphate acetyltransferase-acetate kinase pathway, acetyl-CoA => acetate (M00579)
Leucine biosynthesis, 2-oxoisovalerate => 2-oxoisocaproate (M00432)
Fatty acid biosynthesis, elongation (M00083)
CAM (Crassulacean acid metabolism), dark (M00168)
Pyruvate oxidation, pyruvate => acetyl-CoA (M00307)
beta-Oxidation (M00087)
Phosphatidylethanolamine (PE) biosynthesis, PA => PS => PE (M00093)
Arginine biosynthesis, ornithine => arginine (M00844)
Glycogen degradation, glycogen => glucose-6P (M00855)
dTDP-L-Rha biosynthesis, Glc-1P => dTDP-L-Rha (M00793)
Glycogen biosynthesis, glucose-1P => glycogen/starch (M00854)
Lipoic acid biosynthesis, plants and bacteria, octanoyl-ACP => dihydrolipoyl-E2/H (M00881)
Molybdenum cofactor biosynthesis, GTP => molybdenum cofactor (M00880)
Pyrimidine deoxyribonucleotide biosynthesis, UDP => dTTP (M00938)
Proline degradation, proline => glutamate (M00970)
UDP-GlcNAc biosynthesis, prokaryotes, Fru-6P => UDP-GlcNAc (M00909)
Ubiquinone biosynthesis, O2-independent, prokaryotes, chorismate (+ polyprenyl-PP) => ubiquinol (M00989)
UDP-MurNAc biosynthesis, Fru-6P => UDP-MurNAc (M00995)
Putrebactin biosynthesis, putrescine => putrebactin (M01055)
UDP-GlcA/GalA biosynthesis, UDP-Glc => UDP-GlcA => UDP-GalA (M00999)
UDP-MurNAc biosynthesis, anhMurNAc => UDP-MurNAc (M00996)
Methylcitrate cycle (M00982)

Related pathways:
Glycolysis / Gluconeogenesis; Citrate cycle (TCA cycle); Pentose phosphate pathway; Pentose and glucuronate interconversions; Fructose and mannose metabolism; Galactose metabolism; Ascorbate and aldarate metabolism; Fatty acid biosynthesis; Fatty acid degradation; Ubiquinone and other terpenoid-quinone biosynthesis; Oxidative phosphorylation; Arginine biosynthesis; Purine metabolism; Pyrimidine metabolism; Alanine, aspartate and glutamate metabolism; Glycine, serine and threonine metabolism; Monobactam biosynthesis; Cysteine and methionine metabolism; Valine, leucine and isoleucine degradation; Valine, leucine and isoleucine biosynthesis; Lysine biosynthesis; Lysine degradation; Arginine and proline metabolism; Carbapenem biosynthesis; Histidine metabolism; Tyrosine metabolism; Phenylalanine metabolism; Chlorocyclohexane and chlorobenzene degradation; Benzoate degradation; Fluorobenzoate degradation; Tryptophan metabolism; Phenylalanine, tyrosine and tryptophan biosynthesis; Novobiocin biosynthesis; beta-Alanine metabolism; Taurine and hypotaurine metabolism; Selenocompound metabolism; Cyanoamino acid metabolism; D-Amino acid metabolism; Glutathione metabolism; Starch and sucrose metabolism; Other glycan degradation; Amino sugar and nucleotide sugar metabolism; Streptomycin biosynthesis; Polyketide sugar unit biosynthesis; Acarbose and validamycin biosynthesis; Lipopolysaccharide biosynthesis; O-Antigen nucleotide sugar biosynthesis; Exopolysaccharide biosynthesis; Peptidoglycan biosynthesis; Teichoic acid biosynthesis; Glycerolipid metabolism; Inositol phosphate metabolism; Glycerophospholipid metabolism; Ether lipid metabolism; Arachidonic acid metabolism; alpha-Linolenic acid metabolism; Sphingolipid metabolism; Pyruvate metabolism; Toluene degradation; Chloroalkane and chloroalkene degradation; Naphthalene degradation; Aminobenzoate degradation; Glyoxylate and dicarboxylate metabolism; Nitrotoluene degradation; Propanoate metabolism; Styrene degradation; Butanoate metabolism; C5-Branched dibasic acid metabolism; One carbon pool by folate; Methane metabolism; Carbon fixation by Calvin cycle; Other carbon fixation pathways; Thiamine metabolism; Riboflavin metabolism; Vitamin B6 metabolism; Nicotinate and nicotinamide metabolism; Pantothenate and CoA biosynthesis; Biotin metabolism; Lipoic acid metabolism; Folate biosynthesis; Porphyrin metabolism; Terpenoid backbone biosynthesis; Limonene degradation; Pinene, camphor and geraniol degradation; Nitrogen metabolism; Sulfur metabolism; Caprolactam degradation; Degradation of flavonoids; Biosynthesis of various plant secondary metabolites; Biosynthesis of unsaturated fatty acids
